One subsystem of Aphid Buchnera Hamiltonella multi-compartment model (na423/Aphid_symbiosis), a genome-scale metabolic model of an organism or community that the file does not name: 29 reactions and 22 genes.

1. APBCBUC_DHFS, EC 6.3.2.12
   ATP + Dihydropteroate + L-Glutamate → ADP + 7,8-Dihydrofolate + H+ + Phosphate  (buchnera)
   Genes: BU167

2. APBCBUC_DHFR, EC 1.5.1.3
   7,8-Dihydrofolate + H+ + NADPH ⇌ NADP+ + 5,6,7,8-Tetrahydrofolate  (buchnera)
   Genes: BU143

3. APBCBUC_FPGS_tm, EC 6.3.2.17
   ATP + L-Glutamate + 5,6,7,8-Tetrahydrofolate → ADP + H+ + Phosphate + THF-L-glutamate  (buchnera)
   Genes: BU167

4. APBCBUC_DHFOR2, EC 1.5.1.3
   7,8-Dihydrofolate + NADP+ ⇌ Folate + H+ + NADPH  (buchnera)
   Genes: BU143

5. APBCBUC_FPGS7, EC 6.3.2.17
   10-Formyltetrahydrofolate + ATP + L-Glutamate → 10-Formyltetrahydrofolyl L-glutamate + ADP + Phosphate  (buchnera)
   Genes: BU167

6. APBCAPI_DHPR, EC 1.5.1.34
   6,7-Dihydrobiopterin + H+ + NADH → NAD+ + Tetrahydrobiopterin  (aphid)
   Genes: ACYPI006909

7. APBCAPI_GTPCI, EC 3.5.4.16
   GTP + H2O → 2-Amino-4-hydroxy-6-(erythro-1,2,3-trihydroxypropyl)dihydropteridine triphosphate + Formate + H+  (aphid)
   Genes: ACYPI005172

8. APBCAPI_AKP1, EC 3.1.3.1
   2-Amino-4-hydroxy-6-(erythro-1,2,3-trihydroxypropyl)dihydropteridine triphosphate + 3 H2O ⇌ Dihydroneopterin + 2 H+ + 3 Phosphate  (aphid)
   Genes: ACYPI007899

9. APBCAPI_PTHPS, EC 4.2.3.12
   2-Amino-4-hydroxy-6-(erythro-1,2,3-trihydroxypropyl)dihydropteridine triphosphate → 6-Pyruvoyltetrahydropterin + Inorganic triphosphate  (aphid)
   Genes: ACYPI007090

10. APBCAPI_SPR, EC 1.1.1.153
   6-Pyruvoyltetrahydropterin + 2 H+ + 2 NADPH → 2 NADP+ + Tetrahydrobiopterin  (aphid)
   Genes: ACYPI003467

11. APBCAPI_DHFS, EC 6.3.2.17
   ATP + Dihydropteroate + L-Glutamate → ADP + 7,8-Dihydrofolate + H+ + Phosphate  (aphid)
   Genes: ACYPI002663

12. APBCAPI_DHFR, EC 1.5.1.3
   7,8-Dihydrofolate + H+ + NADPH ⇌ NADP+ + 5,6,7,8-Tetrahydrofolate  (aphid)
   Genes: ACYPI002804

13. HAMIHAM_GTPCI, EC 3.5.4.16
   GTP + H2O → 2-Amino-4-hydroxy-6-(erythro-1,2,3-trihydroxypropyl)dihydropteridine triphosphate + Formate + H+  (hamiltonella)
   Genes: PROKKA_00700

14. HAMIHAM_DNTPPA, EC 3.6.1.67
   2-Amino-4-hydroxy-6-(erythro-1,2,3-trihydroxypropyl)dihydropteridine triphosphate + H2O → Dihydroneopterin monophosphate + H+ + Diphosphate  (hamiltonella)
   Genes: PROKKA_01710 or PROKKA_00078

15. HAMIHAM_DNMPPA, EC 3.6.1.-
   Dihydroneopterin monophosphate + H2O → Dihydroneopterin + Phosphate  (hamiltonella)
   Genes: PROKKA_00493

16. HAMIHAM_DHNPA, EC 4.1.2.25
   Dihydroneopterin ⇌ 6-hydroxymethyl dihydropterin + Glycolaldehyde  (hamiltonella)
   Genes: PROKKA_00012

17. HAMIHAM_DHPS, EC 2.5.1.15
   4-Aminobenzoate + 6-hydroxymethyl dihydropterin → Dihydropteroate + H2O  (hamiltonella)
   Genes: PROKKA_00948

18. HAMIHAM_DHFS, EC 6.3.2.12
   ATP + Dihydropteroate + L-Glutamate → ADP + 7,8-Dihydrofolate + H+ + Phosphate  (hamiltonella)
   Genes: PROKKA_00596

19. HAMIHAM_DHFR, EC 1.5.1.3
   7,8-Dihydrofolate + H+ + NADPH ⇌ NADP+ + 5,6,7,8-Tetrahydrofolate  (hamiltonella)
   Genes: PROKKA_00782

20. HAMIHAM_FPGS_tm, EC 6.3.2.17
   ATP + L-Glutamate + 5,6,7,8-Tetrahydrofolate → ADP + H+ + Phosphate + THF-L-glutamate  (hamiltonella)
   Genes: PROKKA_00596

21. HAMIHAM_DHFOR2, EC 1.5.1.3
   7,8-Dihydrofolate + NADP+ ⇌ Folate + H+ + NADPH  (hamiltonella)
   Genes: PROKKA_00782

22. HAMIHAM_HPPK2, EC 2.7.6.3
   6-hydroxymethyl dihydropterin + ATP → 6-hydroxymethyl-dihydropterin pyrophosphate + AMP + H+  (hamiltonella)
   Genes: PROKKA_00778

23. HAMIHAM_DHPS2, EC 2.5.1.15
   4-Aminobenzoate + 6-hydroxymethyl-dihydropterin pyrophosphate → Dihydropteroate + Diphosphate  (hamiltonella)
   Genes: PROKKA_00948

24. HAMIHAM_CPH4S, EC 4.1.2.50
   2-Amino-4-hydroxy-6-(erythro-1,2,3-trihydroxypropyl)dihydropteridine triphosphate + H2O → Acetaldehyde + 6-carboxy-5,6,7,8-tetrahydropterin + H+ + Inorganic triphosphate  (hamiltonella)
   Genes: PROKKA_01006

25. HAMIHAM_ADCS, EC 2.6.1.85
   chorismate + L-Glutamine → 4-amino-4-deoxychorismate + L-Glutamate  (hamiltonella)
   Genes: PROKKA_00126 or PROKKA_00834

26. HAMIHAM_ADCL, EC 4.1.3.38
   4-amino-4-deoxychorismate → 4-Aminobenzoate + H+ + Pyruvate  (hamiltonella)

27. HAMIHAM_FPGS7, EC 6.3.2.17
   10-Formyltetrahydrofolate + ATP + L-Glutamate → 10-Formyltetrahydrofolyl L-glutamate + ADP + Phosphate  (hamiltonella)
   Genes: PROKKA_00596

28. HAMIHAM_DHPTDNR, EC 1.5.1.34
   6,7-Dihydropteridine + 3 H+ + NADPH → NADP+ + 5,6,7,8-tetrahydropteridine  (hamiltonella)
   Genes: PROKKA_01327

29. HAMIHAM_DHPTDNRN, EC 1.5.1.34
   6,7-Dihydropteridine + 3 H+ + NADH → NAD+ + 5,6,7,8-tetrahydropteridine  (hamiltonella)
   Genes: PROKKA_01327

Subsystem: Vitamin B9 (folate) biosynthesis